One subsystem of GCA_023347275.1 (dienerlab/2026_strain_course), a genome-scale metabolic model of an organism or community that the file does not name: 6 reactions and 2 genes.

- H2O + 2-iminiopropanoate -> Pyruvate + NH3 in the cytosol. 2-iminopropanoate deaminase (EC 3.5.99.10), no gene assigned.
- L-Serine -> Pyruvate + NH3 in the cytosol. L-serine ammonia-lyase (EC 4.3.1.19), encoded by CP094468_1_39.
- L-Serine <-> H2O + Dehydroalanine in the cytosol. L-Serine hydro-lyase (deaminating) (EC 4.3.1.17), encoded by CP094468_1_39.
- H2O + Dehydroalanine -> Pyruvate + NH3 in the cytosol. 2-Aminoacrylate aminohydrolase (EC 4.3.1.17), encoded by CP094468_1_39.
- H2O + Glycine + 5-10-Methylenetetrahydrofolate <-> L-Serine + Tetrahydrofolate in the cytosol. 5,10-Methylenetetrahydrofolate:glycine hydroxymethyltransferase (EC 2.1.2.1), encoded by CP094468_1_1830.
- L-Serine + H4MPT -> H2O + Glycine + 5,10-Methylenetetrahydromethanopterin in the cytosol. 5,10-methylenetetrahydromethanopterin:glycine hydroxymethyltransferase (EC 2.1.2.1), encoded by CP094468_1_1830. Closed in the default model.

Subsystem: glycine betaine degradation III